Betalain biosynthesis in an organism that the file does not name
Subsystem of halo_keggmodel_40 (Halo-GEM), a genome-scale metabolic model of an organism that the file does not name. It holds 13 reactions and 1 gene.

reaction | equation | compartment | EC | gene rule | PMID
3,4-dihydroxy-L-phenylalanine:oxygen 4,5-oxidoreductase (decyclizing) | Oxygen + 3,4-Dihydroxy-L-phenylalanine -> 4,5-seco-Dopa | system | 1.13.11.- | g2149 | -
R08837 | 4,5-seco-Dopa -> H2O + Betalamic acid | system | - | - | -
R08818 | Betalamic acid + cyclo-Dopa-glucuronylglucoside -> H2O + Amaranthin | system | - | - | -
R08820 | Betalamic acid + cyclo-Dopa 5-O-glucoside -> H2O + Betanin | system | - | - | -
R08821 | 2-Carboxy-2,3-dihydro-5,6-dihydroxyindole + Betalamic acid -> H2O + Betanidin | system | - | - | -
R08829 | Dopaxanthin quinone <-> Betanidin | system | - | - | -
R08825 | L-Tyrosine + Betalamic acid <-> H2O + Portulacaxanthin II | system | - | - | -
R08827 | 3,4-Dihydroxy-L-phenylalanine + Betalamic acid -> H2O + Dopaxanthin | system | - | - | -
R08831 | 3-Methoxytyramine + Betalamic acid -> H2O + 3-Methoxytyramine-betaxanthin | system | - | - | -
R08834 | Betalamic acid + 2-Descarboxy-cyclo-dopa -> H2O + 2-Descarboxy-betanidin | system | - | - | -
R08835 | Dopamine + Betalamic acid <-> H2O + Miraxanthin-V | system | - | - | -
rxn11972 | Dopaquinone <-> 2-Carboxy-2,3-dihydro-5,6-dihydroxyindole | system | - | - | -
R08833 | Dopamine quinone -> 2-Descarboxy-cyclo-dopa | system | - | - | -